Tryptophan metabolism - Streptococcus mutans LJ23 (serotype k)
KEGG pathway smj00380
Organism: Streptococcus mutans LJ23 (serotype k) (Prokaryotes > Bacteria > Bacilli > Streptococcus)
Genes are placed on KEGG's reference pathway by orthology. The organism may not use every step.
Class: Metabolism > Amino acid metabolism

## Reactions
(Indol-3-yl)acetamide => Indole-3-acetate. (Indol-3-yl)acetamide + H2O <=> Indole-3-acetate + Ammonia (R03096, EC 3.5.1.4). Catalysed by amidase: nylA (SMULJ23_0835).
2-Oxoadipate => Glutaryl-CoA. 2-Oxoadipate + CoA + NAD+ <=> Glutaryl-CoA + CO2 + NADH + H+ (R01933, EC 1.2.1.-). Catalysed by dihydrolipoyl dehydrogenase: pdhD (SMULJ23_0685), adhD (SMULJ23_0108).
